Metabolic pathways - Brucella sp. JSBI001 (part 4 of 5)
KEGG pathway bruc01100
Organism: Brucella sp. JSBI001 (Prokaryotes > Bacteria > Alphaproteobacteria > Brucella)
Derived from the reference map by orthology, which does not show that the pathway is active here.
Only part of this genome's gene assignments is listed here.

## Further reactions
- 2-C-Methyl-D-erythritol 2,4-cyclodiphosphate <=> 1-Hydroxy-2-methyl-2-butenyl 4-diphosphate. 1-Hydroxy-2-methyl-2-butenyl 4-diphosphate + H2O + Oxidized flavodoxin <=> 2-C-Methyl-D-erythritol 2,4-cyclodiphosphate + Reduced flavodoxin (R10859, EC 1.17.7.3). Catalysed by (E)-4-hydroxy-3-methylbut-2-enyl-diphosphate synthase: ispG.
- 1-Hydroxy-2-methyl-2-butenyl 4-diphosphate <=> Isopentenyl diphosphate. 1-Hydroxy-2-methyl-2-butenyl 4-diphosphate + 2 Reduced ferredoxin + 2 H+ <=> Isopentenyl diphosphate + 2 Oxidized ferredoxin + H2O (R05884, EC 1.17.7.4). Catalysed by 4-hydroxy-3-methylbut-2-en-1-yl diphosphate reductase: ispH (LJ361_02715).
- Oxaloacetate <=> L-Aspartate. L-Aspartate + 2-Oxoglutarate <=> Oxaloacetate + L-Glutamate (R00355, EC 2.6.1.1). Catalysed by aspartate aminotransferase: LJ361_13375.
- Glycine <=> 5-Aminolevulinate. Succinyl-CoA + Glycine <=> 5-Aminolevulinate + CoA + CO2 (R00830, EC 2.3.1.37). Catalysed by 5-aminolevulinate synthase: hemA (LJ361_01830).
- Anthraniloyl-CoA <=> 2-Methylquinolin-4-ol. Anthraniloyl-CoA + 2 Malonyl-CoA <=> 2-Methylquinolin-4-ol + 3 CO2 + 3 CoA (R12049, EC 2.3.1.-). Catalysed by acyl carrier protein: LJ361_02635.
- Indoleglycerol phosphate <=> Indole. Indoleglycerol phosphate <=> Indole + D-Glyceraldehyde 3-phosphate (R02340, EC 4.2.1.20). Catalysed by tryptophan synthase alpha chain: trpA (LJ361_22490).
- D-Glucose 1-phosphate <=> UDP-glucose. UTP + D-Glucose 1-phosphate <=> Diphosphate + UDP-glucose (R00289, EC 2.7.7.9). Catalysed by UTP--glucose-1-phosphate uridylyltransferase: galU (LJ361_12100).
- 10-Formyltetrahydrofolate <=> 5,10-Methenyltetrahydrofolate. 5,10-Methenyltetrahydrofolate + H2O <=> 10-Formyltetrahydrofolate + H+ (R01655, EC 3.5.4.9). Catalysed by methylenetetrahydrofolate dehydrogenase (NADP+) / methenyltetrahydrofolate cyclohydrolase: folD (LJ361_13685).
- 5,10-Methenyltetrahydrofolate <=> 5,10-Methylenetetrahydrofolate. 5,10-Methylenetetrahydrofolate + NADP+ <=> 5,10-Methenyltetrahydrofolate + NADPH (R01220, EC 1.5.1.5). Catalysed by methylenetetrahydrofolate dehydrogenase (NADP+) / methenyltetrahydrofolate cyclohydrolase: folD.
- 5,10-Methylenetetrahydrofolate <=> 5-Methyltetrahydrofolate. 5-Methyltetrahydrofolate + NAD+ <=> 5,10-Methylenetetrahydrofolate + NADH + H+ (R07168, EC 1.5.1.54). Catalysed by methylenetetrahydrofolate reductase (NADH): metF (LJ361_17695).
- 2-trans,6-trans-Farnesal <=> Farnesoic acid. 2-trans,6-trans-Farnesal + NAD+ + H2O <=> Farnesoic acid + NADH + H+ (R08146, EC 1.2.1.3). Catalysed by aldehyde dehydrogenase (NAD+): LJ361_09420, LJ361_10530.
- L-Glutamine <=> Carbamoyl phosphate. 2 ATP + L-Glutamine + HCO3- + H2O <=> 2 ADP + Orthophosphate + L-Glutamate + Carbamoyl phosphate (R00575, EC 6.3.5.5). Catalysed by carbamoyl-phosphate synthase large subunit: carB (LJ361_17910); carbamoyl-phosphate synthase small subunit: carA (LJ361_17890).
- N-Carbamoyl-L-aspartate <=> (S)-Dihydroorotate. (S)-Dihydroorotate + H2O <=> N-Carbamoyl-L-aspartate (R01993, EC 3.5.2.3). Catalysed by dihydroorotase: LJ361_03540.
- Orotate + 5-Phospho-alpha-D-ribose 1-diphosphate <=> Orotidine 5'-phosphate. Orotidine 5'-phosphate + Diphosphate <=> Orotate + 5-Phospho-alpha-D-ribose 1-diphosphate (R01870, EC 2.4.2.10). Catalysed by orotate phosphoribosyltransferase: pyrE (LJ361_03470).
- Orotidine 5'-phosphate <=> UMP. Orotidine 5'-phosphate <=> UMP + CO2 (R00965, EC 4.1.1.23). Catalysed by orotidine-5'-phosphate decarboxylase: pyrF (LJ361_22620).
- 4-Imidazolone-5-propanoate <=> N-Formimino-L-glutamate. 4-Imidazolone-5-propanoate + H2O <=> N-Formimino-L-glutamate (R02288, EC 3.5.2.7). Catalysed by imidazolonepropionase: hutI (LJ361_19085).
- N-Formyl-L-glutamate <=> L-Glutamate. N-Formyl-L-glutamate + H2O <=> Formate + L-Glutamate (R00525, EC 3.5.1.68). Catalysed by N-formylglutamate deformylase: hutG (LJ361_19095).
- 5-Hydroxyisourate <=> 5-Hydroxy-2-oxo-4-ureido-2,5-dihydro-1H-imidazole-5-carboxylate. 5-Hydroxyisourate + H2O <=> 5-Hydroxy-2-oxo-4-ureido-2,5-dihydro-1H-imidazole-5-carboxylate (R06601, EC 3.5.2.17). Catalysed by 5-hydroxyisourate hydrolase: uraH (LJ361_02025), uraH (LJ361_02905).
- (S)-Allantoin <=> Allantoate. (S)-Allantoin + H2O <=> Allantoate (R02425, EC 3.5.2.5). Catalysed by allantoinase: puuE (LJ361_02020).
- L-Threonine <=> 2-Oxobutanoate. L-Threonine <=> 2-Oxobutanoate + Ammonia (R00996, EC 4.3.1.19). Catalysed by threonine dehydratase: eutB (LJ361_06850), ilvA (LJ361_15695).
- 7,8-Dihydroneopterin 3'-triphosphate <=> 6-Pyruvoyltetrahydropterin. 7,8-Dihydroneopterin 3'-triphosphate <=> 6-Pyruvoyltetrahydropterin + Triphosphate (R04286, EC 4.2.3.12). Catalysed by 6-pyruvoyltetrahydropterin/6-carboxytetrahydropterin synthase: queD.
- 1-(2-Carboxyphenylamino)-1-deoxy-D-ribulose 5-phosphate <=> Indoleglycerol phosphate. 1-(2-Carboxyphenylamino)-1-deoxy-D-ribulose 5-phosphate <=> Indoleglycerol phosphate + CO2 + H2O (R03508, EC 4.1.1.48). Catalysed by indole-3-glycerol phosphate synthase: trpC (LJ361_16160).
- Indoleglycerol phosphate <=> L-Tryptophan. L-Serine + Indoleglycerol phosphate <=> L-Tryptophan + D-Glyceraldehyde 3-phosphate + H2O (R02722, EC 4.2.1.20). Catalysed by tryptophan synthase alpha chain: trpA.
- (2R)-3-Sulfolactate <=> 3-Sulfopyruvate. (2R)-3-Sulfolactate + NAD+ <=> 3-Sulfopyruvate + NADH + H+ (R07136, EC 1.1.1.37). Catalysed by malate dehydrogenase: mdh.
- N(gamma)-Acetyldiaminobutyrate <=> Ectoine. N(gamma)-Acetyldiaminobutyrate <=> H2O + Ectoine (R06979, EC 4.2.1.108). Catalysed by L-ectoine synthase: LJ361_10970.
- L-Tyrosine <=> 3-(4-Hydroxyphenyl)pyruvate. L-Tyrosine + 2-Oxoglutarate <=> 3-(4-Hydroxyphenyl)pyruvate + L-Glutamate (R00734, EC 2.6.1.1, 2.6.1.9). Catalysed by aspartate aminotransferase: LJ361_13375; histidinol-phosphate aminotransferase: LJ361_03400.
- Iminoaspartate <=> Quinolinate. Quinolinate + 2 H2O + Orthophosphate <=> Iminoaspartate + Glycerone phosphate (R04292, EC 2.5.1.72). Catalysed by quinolinate synthase: nadA (LJ361_01915).
- O-Phospho-L-homoserine <=> L-Threonine. O-Phospho-L-homoserine + H2O <=> L-Threonine + Orthophosphate (R01466, EC 4.2.3.1). Catalysed by threonine synthase: thrC (LJ361_02760).
- L-Serine <=> Pyruvate. L-Serine <=> Pyruvate + Ammonia (R00220, EC 4.3.1.19). Catalysed by threonine dehydratase: eutB, ilvA.
- 3-Aminopropanal <=> beta-Alanine. 3-Aminopropanal + NAD+ + H2O <=> beta-Alanine + NADH + H+ (R00904, EC 1.2.1.3). Catalysed by aldehyde dehydrogenase (NAD+): LJ361_09420, LJ361_10530.
- 8-Amino-7-(carboxyamino)nonanoate <=> Dethiobiotin. 8-Amino-7-(carboxyamino)nonanoate + ATP <=> Dethiobiotin + ADP + Orthophosphate (R12934, EC 6.3.3.3). Catalysed by dethiobiotin synthetase: bioD.
- Agmatine <=> Putrescine. Agmatine + H2O <=> Putrescine + Urea (R01157, EC 3.5.3.11). Catalysed by agmatinase: speB (LJ361_04235).
- N4-Acetylaminobutanal <=> 4-Acetamidobutanoate. N4-Acetylaminobutanal + NAD+ + H2O <=> 4-Acetamidobutanoate + NADH + H+ (R05050, EC 1.2.1.3). Catalysed by aldehyde dehydrogenase (NAD+): LJ361_09420, LJ361_10530.
- gamma-L-Glutamylputrescine <=> gamma-Glutamyl-gamma-aminobutyraldehyde. gamma-L-Glutamylputrescine + H2O + Oxygen <=> gamma-Glutamyl-gamma-aminobutyraldehyde + Ammonia + Hydrogen peroxide (R07415, EC 1.4.3.-). Catalysed by gamma-glutamylputrescine oxidase: LJ361_10385.
- D-Arabinose 5-phosphate <=> 3-Deoxy-D-manno-octulosonate 8-phosphate. 3-Deoxy-D-manno-octulosonate 8-phosphate + Orthophosphate <=> Phosphoenolpyruvate + D-Arabinose 5-phosphate + H2O (R03254, EC 2.5.1.55). Catalysed by 2-dehydro-3-deoxyphosphooctonate aldolase (KDO 8-P synthase): kdsA (LJ361_16125).
- 6-Phospho-D-gluconate <=> 2-Dehydro-3-deoxy-6-phospho-D-gluconate. 6-Phospho-D-gluconate <=> 2-Dehydro-3-deoxy-6-phospho-D-gluconate + H2O (R02036, EC 4.2.1.12). Catalysed by phosphogluconate dehydratase: edd (LJ361_13690).
- 2-Oxo-2,3-dihydrofuran-5-acetate <=> 3-Oxoadipate. 2-Oxo-2,3-dihydrofuran-5-acetate + H2O <=> 3-Oxoadipate (R02991, EC 3.1.1.24). Catalysed by 3-oxoadipate enol-lactonase: pcaD (LJ361_14885).
- 2,5-Dioxopentanoate <=> 2-Oxoglutarate. 2,5-Dioxopentanoate + NADP+ + H2O <=> 2-Oxoglutarate + NADPH + H+ (R00264, EC 1.2.1.3). Catalysed by aldehyde dehydrogenase (NAD+): LJ361_09420, LJ361_10530.
- (S)-1-Pyrroline-5-carboxylate <=> L-Proline. L-Proline + NAD+ <=> (S)-1-Pyrroline-5-carboxylate + NADH + H+ (R01248, EC 1.5.1.2). Catalysed by pyrroline-5-carboxylate reductase: proC.
- 4-Amino-5-hydroxymethyl-2-methylpyrimidine <=> 4-Amino-2-methyl-5-(phosphooxymethyl)pyrimidine. ATP + 4-Amino-5-hydroxymethyl-2-methylpyrimidine <=> ADP + 4-Amino-2-methyl-5-(phosphooxymethyl)pyrimidine (R03471, EC 2.7.1.49). Catalysed by hydroxymethylpyrimidine/phosphomethylpyrimidine kinase: thiD.
- 3-(Methylthio)propanoyl-CoA <=> 3-(Methylthio)acryloyl-CoA. 3-(Methylthio)propanoyl-CoA + Acceptor <=> 3-(Methylthio)acryloyl-CoA + Reduced acceptor (R11130, EC 1.3.99.41). Catalysed by 3-(methylsulfanyl)propanoyl-CoA dehydrogenase: LJ361_13335.
- Phenylpyruvate <=> L-Phenylalanine. L-Phenylalanine + 2-Oxoglutarate <=> Phenylpyruvate + L-Glutamate (R00694, EC 2.6.1.1, 2.6.1.9). Catalysed by aspartate aminotransferase: LJ361_13375; histidinol-phosphate aminotransferase: LJ361_03400.
- Prephenate <=> 3-(4-Hydroxyphenyl)pyruvate. Prephenate + NAD+ <=> 3-(4-Hydroxyphenyl)pyruvate + CO2 + NADH + H+ (R01728, EC 1.3.1.12). Catalysed by cyclohexadieny/prephenate dehydrogenase: LJ361_21685.
- L-Arogenate <=> L-Tyrosine. L-Arogenate + NAD+ <=> L-Tyrosine + CO2 + NADH + H+ (R00732, EC 1.3.1.43). Catalysed by cyclohexadieny/prephenate dehydrogenase: LJ361_21685.
- CDP-diacylglycerol <=> Phosphatidylserine. CDP-diacylglycerol + L-Serine <=> CMP + Phosphatidylserine (R01800, EC 2.7.8.8). Catalysed by CDP-diacylglycerol---serine O-phosphatidyltransferase: pssA (LJ361_02560).
- UDP-D-xylose <=> UDP-L-arabinose. UDP-L-arabinose <=> UDP-D-xylose (R01473, EC 5.1.3.5). Catalysed by UDP-arabinose 4-epimerase: galE (LJ361_11400).
- gamma-L-Glutamyl-L-cysteine <=> Glutathione. ATP + gamma-L-Glutamyl-L-cysteine + Glycine <=> ADP + Orthophosphate + Glutathione (R00497, EC 6.3.2.3). Catalysed by glutathione synthase: gshB (LJ361_22635).
- Nitrate <=> Nitrite. Nitrate + Hydroquinone <=> Nitrite + Quinone + H2O (R09497, EC 1.7.5.1). Catalysed by nitrate reductase / nitrite oxidoreductase, beta subunit: narH; nitrate reductase gamma subunit: narI.
- GDP-4-dehydro-6-deoxy-D-mannose <=> GDP-L-fucose. GDP-L-fucose + NADP+ <=> GDP-4-dehydro-6-deoxy-D-mannose + NADPH + H+ (R05692, EC 1.1.1.271). Catalysed by GDP-L-fucose synthase: LJ361_07340.
- Ubiquinone + NADH + H+ => Ubiquinol + NAD+. Ubiquinone + NADH + H+ + 4 H+ <=> Ubiquinol + NAD+ + 4 H+ (R11945, EC 7.1.1.2). Catalysed by NADH-quinone oxidoreductase subunit F: nuoF (LJ361_04550); NADH-quinone oxidoreductase subunit G: nuoG (LJ361_04555); NADH-quinone oxidoreductase subunit H: nuoH (LJ361_04560); NADH-quinone oxidoreductase subunit I: nuoI (LJ361_04565); NADH-quinone oxidoreductase subunit K: nuoK (LJ361_04575); NADH-quinone oxidoreductase subunit L: nuoL (LJ361_04580); NADH-quinone oxidoreductase subunit N: nuoN (LJ361_04590).
- 2-Oxoadipate <=> Glutaryl-CoA. 2-Oxoadipate + CoA + NAD+ <=> Glutaryl-CoA + CO2 + NADH + H+ (R01933, EC 1.2.1.-). Catalysed by dihydrolipoyl dehydrogenase: lpdA; 2-oxoglutarate dehydrogenase E2 component (dihydrolipoamide succinyltransferase): odhB.
- Malonyl-[acyl-carrier protein] + Hexadecanoyl-[acp] <=> 3-Oxostearoyl-[acp]. Hexadecanoyl-[acp] + Malonyl-[acyl-carrier protein] <=> 3-Oxostearoyl-[acp] + Acyl-carrier protein + CO2 (R07762, EC 2.3.1.179, 2.3.1.41). Catalysed by 3-oxoacyl-[acyl-carrier-protein] synthase I: fabB; 3-oxoacyl-[acyl-carrier-protein] synthase II: LJ361_04770.
- 3-Oxostearoyl-[acp] <=> (3R)-3-Hydroxyoctadecanoyl-[acyl-carrier protein]. 3-Oxostearoyl-[acp] + NADPH + H+ <=> (3R)-3-Hydroxyoctadecanoyl-[acyl-carrier protein] + NADP+ (R07763, EC 1.1.1.100). Catalysed by 3-oxoacyl-[acyl-carrier protein] reductase: LJ361_08910.
- (3R)-3-Hydroxyoctadecanoyl-[acyl-carrier protein] <=> (2E)-Octadecenoyl-[acp]. (3R)-3-Hydroxyoctadecanoyl-[acyl-carrier protein] <=> (2E)-Octadecenoyl-[acp] + H2O (R07764, EC 2.3.1.-, 4.2.1.-). Catalysed by 3-hydroxyacyl-[acyl-carrier-protein] dehydratase: fabZ.
- (2E)-Octadecenoyl-[acp] <=> Octadecanoyl-[acyl-carrier protein]. (2E)-Octadecenoyl-[acp] + NADH + H+ <=> Octadecanoyl-[acyl-carrier protein] + NAD+ (R07765, EC 1.3.1.9). Catalysed by enoyl-[acyl-carrier protein] reductase I: fabI.
- Retinol <=> Retinal. Retinol + NAD+ <=> Retinal + NADH + H+ (R02124, EC 1.1.1.1). Catalysed by alcohol dehydrogenase: LJ361_14090; S-(hydroxymethyl)glutathione dehydrogenase / alcohol dehydrogenase: LJ361_00745; alcohol dehydrogenase, propanol-preferring: adhP (LJ361_01080).
- Pantetheine 4'-phosphate <=> Dephospho-CoA. Dephospho-CoA + H2O <=> Pantetheine 4'-phosphate + AMP (R03036, EC 3.6.1.9). Catalysed by nucleoside triphosphate diphosphatase: mazG (LJ361_06125).
- Propanoyl-CoA <=> Propanoyl phosphate. Propanoyl-CoA + Orthophosphate <=> Propanoyl phosphate + CoA (R00921, EC 2.3.1.8). Catalysed by phosphate acetyltransferase: pta.
- 2,5-Dichloro-4-oxohex-2-enedioate <=> 2,5-Dichloro-carboxymethylenebut-2-en-4-olide. 2,5-Dichloro-carboxymethylenebut-2-en-4-olide + H2O <=> 2,5-Dichloro-4-oxohex-2-enedioate (R06835, EC 3.1.1.45). Catalysed by carboxymethylenebutenolidase: LJ361_07560.
- L-Glutamate <=> L-Glutamine. L-Glutamine + H2O <=> L-Glutamate + Ammonia (R00256, EC 3.5.1.2, 6.3.5.5). Catalysed by carbamoyl-phosphate synthase large subunit: carB; carbamoyl-phosphate synthase small subunit: carA; phosphoribosylformylglycinamidine synthase subunit PurQ / glutaminase: purQ.
- 2-Oxoglutarate <=> L-Glutamate. 2 L-Glutamate + NADP+ <=> L-Glutamine + 2-Oxoglutarate + NADPH + H+ (R00114, EC 1.4.1.13). Catalysed by glutamate synthase (NADPH) large chain: gltB.
- L-Glutamate <=> (S)-1-Pyrroline-5-carboxylate. (S)-1-Pyrroline-5-carboxylate + NAD+ + 2 H2O <=> L-Glutamate + NADH + H+ (R00707, EC 1.2.1.88). Catalysed by RHH-type transcriptional regulator, proline utilization regulon repressor / proline dehydrogenase / delta 1-pyrroline-5-carboxylate dehydrogenase: putA.
- Glyoxylate <=> 2-Hydroxy-3-oxopropanoate. 2 Glyoxylate <=> 2-Hydroxy-3-oxopropanoate + CO2 (R00013, EC 4.1.1.47). Catalysed by tartronate-semialdehyde synthase: gcl (LJ361_02065).
- (4R)-4-Hydroxy-2-oxoglutarate <=> L-erythro-4-Hydroxyglutamate. L-erythro-4-Hydroxyglutamate + 2-Oxoglutarate <=> (4R)-4-Hydroxy-2-oxoglutarate + L-Glutamate (R05052, EC 2.6.1.1). Catalysed by aspartate aminotransferase: LJ361_13375.
- L-erythro-4-Hydroxyglutamate <=> L-1-Pyrroline-3-hydroxy-5-carboxylate. L-1-Pyrroline-3-hydroxy-5-carboxylate + NAD+ + 2 H2O <=> L-erythro-4-Hydroxyglutamate + NADH + H+ (R04444, EC 1.2.1.88). Catalysed by RHH-type transcriptional regulator, proline utilization regulon repressor / proline dehydrogenase / delta 1-pyrroline-5-carboxylate dehydrogenase: putA.
- L-erythro-4-Hydroxyglutamate <=> L-1-Pyrroline-3-hydroxy-5-carboxylate. L-1-Pyrroline-3-hydroxy-5-carboxylate + NADP+ + 2 H2O <=> L-erythro-4-Hydroxyglutamate + NADPH + H+ (R04445, EC 1.2.1.88). Catalysed by RHH-type transcriptional regulator, proline utilization regulon repressor / proline dehydrogenase / delta 1-pyrroline-5-carboxylate dehydrogenase: putA.
- L-erythro-4-Hydroxyglutamate <=> L-4-Hydroxyglutamate semialdehyde. L-erythro-4-Hydroxyglutamate + NADH + H+ <=> L-4-Hydroxyglutamate semialdehyde + NAD+ + H2O (R05051, EC 1.2.1.88). Catalysed by RHH-type transcriptional regulator, proline utilization regulon repressor / proline dehydrogenase / delta 1-pyrroline-5-carboxylate dehydrogenase: putA.
- Glyoxylate <=> Glycolate. Glycolate + Acceptor <=> Glyoxylate + Reduced acceptor (R00476, EC 1.1.99.14). Catalysed by glycolate dehydrogenase FAD-binding subunit: glcE.
- Pyridoxine <=> Pyridoxine phosphate. ATP + Pyridoxine <=> ADP + Pyridoxine phosphate (R01909, EC 2.7.1.35). Catalysed by pyridoxine kinase: pdxY (LJ361_12780), pdxY (LJ361_21245).
- Hydroxypyruvate <=> 2-Hydroxy-3-oxopropanoate (R01394, EC 5.3.1.22). Catalysed by hydroxypyruvate isomerase: hyi (LJ361_02070).
- Acetaldehyde <=> Acetate. Acetaldehyde + NAD+ + H2O <=> Acetate + NADH + H+ (R00710, EC 1.2.1.3). Catalysed by aldehyde dehydrogenase (NAD+): LJ361_09420, LJ361_10530.
- Methylphosphonate <=> alpha-D-Ribose 1-methylphosphonate 5-triphosphate. ATP + Methylphosphonate <=> alpha-D-Ribose 1-methylphosphonate 5-triphosphate + Adenine (R10185, EC 2.7.8.37). Catalysed by alpha-D-ribose 1-methylphosphonate 5-triphosphate synthase subunit PhnL: phnL (LJ361_05955); alpha-D-ribose 1-methylphosphonate 5-triphosphate synthase subunit PhnH: phnH (LJ361_05935); alpha-D-ribose 1-methylphosphonate 5-triphosphate synthase subunit PhnG: phnG (LJ361_05930).
- D-Ribose 1,5-bisphosphate <=> 5-Phospho-alpha-D-ribose 1-diphosphate. D-Ribose 1,5-bisphosphate + ATP <=> 5-Phospho-alpha-D-ribose 1-diphosphate + ADP (R06836, EC 2.7.4.23). Catalysed by ribose 1,5-bisphosphokinase: phnN (LJ361_05970).
- Pyruvate <=> Acetyl-CoA. Pyruvate + CoA + NAD+ <=> Acetyl-CoA + CO2 + NADH + H+ (R00209, EC 1.2.1.104). Catalysed by pyruvate dehydrogenase E1 component subunit alpha: pdhA (LJ361_16105); pyruvate dehydrogenase E1 component subunit beta: LJ361_16100; dihydrolipoyl dehydrogenase: lpdA.
- L-Cysteate <=> 3-Sulfopyruvate. L-Cysteate + 2-Oxoglutarate <=> 3-Sulfopyruvate + L-Glutamate (R02433, EC 2.6.1.1). Catalysed by aspartate aminotransferase: LJ361_13375.
- Pyruvate <=> Mercaptopyruvate. Mercaptopyruvate + Thioredoxin <=> Hydrogen sulfide + Pyruvate + Thioredoxin disulfide (R03105, EC 2.8.1.2). Catalysed by thiosulfate/3-mercaptopyruvate sulfurtransferase: sseA (LJ361_15675).
- 3-Sulfinylpyruvate <=> 3-Sulfino-L-alanine. 3-Sulfino-L-alanine + 2-Oxoglutarate <=> 3-Sulfinylpyruvate + L-Glutamate (R02619, EC 2.6.1.1). Catalysed by aspartate aminotransferase: LJ361_13375.
- Sulfoacetaldehyde <=> Acetyl phosphate. Sulfoacetaldehyde + Orthophosphate <=> Acetyl phosphate + Sulfite (R05651, EC 2.3.3.15). Catalysed by sulfoacetaldehyde acetyltransferase: xsc (LJ361_06690), xsc (LJ361_10720).
- Mercaptopyruvate <=> L-Cysteine. L-Cysteine + 2-Oxoglutarate <=> Mercaptopyruvate + Glutamate (R00896, EC 2.6.1.1). Catalysed by aspartate aminotransferase: LJ361_13375.
- Phosphoenolpyruvate <=> Pyruvate. Nucleoside triphosphate + Pyruvate <=> NDP + Phosphoenolpyruvate (R02320, EC 2.7.1.40). Catalysed by pyruvate kinase: pyk.
- 2-Oxoglutarate <=> Succinyl-CoA. 2-Oxoglutarate + CoA + NAD+ <=> Succinyl-CoA + CO2 + NADH + H+ (R08549, EC 1.2.1.105). Catalysed by dihydrolipoyl dehydrogenase: lpdA; 2-oxoglutarate dehydrogenase E2 component (dihydrolipoamide succinyltransferase): odhB.
- D-Glutamate <=> D-Glutamine. D-Glutamine + H2O <=> D-Glutamate + Ammonia (R01579, EC 3.5.1.2). Catalysed by phosphoribosylformylglycinamidine synthase subunit PurQ / glutaminase: purQ.
- 2-Methylpropanoyl-CoA <=> 2-Methylprop-2-enoyl-CoA. 2-Methylpropanoyl-CoA + Acceptor <=> 2-Methylprop-2-enoyl-CoA + Reduced acceptor (R02661, EC 1.3.8.7). Catalysed by acyl-CoA dehydrogenase: LJ361_18885.
- 2-Methylprop-2-enoyl-CoA <=> (S)-3-Hydroxyisobutyryl-CoA. 2-Methylprop-2-enoyl-CoA + H2O <=> (S)-3-Hydroxyisobutyryl-CoA (R04224, EC 4.2.1.17). Catalysed by enoyl-CoA hydratase: LJ361_22970.
- (S)-Methylmalonate semialdehyde <=> Methylmalonate. (S)-Methylmalonate semialdehyde + NAD+ + H2O <=> Methylmalonate + NADH + H+ (R03869, EC 1.2.1.3). Catalysed by aldehyde dehydrogenase (NAD+): LJ361_09420, LJ361_10530.
- 2-Phenylacetamide <=> Phenylacetic acid. 2-Phenylacetamide + H2O <=> Phenylacetic acid + Ammonia (R02540, EC 3.5.1.4). Catalysed by amidase: LJ361_12230.
- Itaconate <=> Itaconyl-CoA. ATP + Itaconate + CoA <=> ADP + Orthophosphate + Itaconyl-CoA (R02404, EC 6.2.1.5). Catalysed by succinyl-CoA synthetase alpha subunit: sucD; succinyl-CoA synthetase beta subunit: sucC.
- 2-Deoxy-5-keto-D-gluconic acid 6-phosphate <=> 2-Deoxy-5-keto-D-gluconic acid. 2-Deoxy-5-keto-D-gluconic acid + ATP <=> 2-Deoxy-5-keto-D-gluconic acid 6-phosphate + ADP (R05661, EC 2.7.1.92). Catalysed by 5-dehydro-2-deoxygluconokinase: iolC (LJ361_14320).
- GTP <=> GMP. GTP + H2O <=> GMP + Diphosphate (R00426, EC 3.6.1.9). Catalysed by nucleoside triphosphate diphosphatase: mazG.
- GDP <=> GTP. GTP + Pyruvate <=> GDP + Phosphoenolpyruvate (R00430, EC 2.7.1.40). Catalysed by pyruvate kinase: pyk.
- Guanine <=> GMP. GMP + Diphosphate <=> Guanine + 5-Phospho-alpha-D-ribose 1-diphosphate (R01229, EC 2.4.2.22, 2.4.2.8). Catalysed by hypoxanthine phosphoribosyltransferase: hpt (LJ361_21670); xanthine phosphoribosyltransferase: gpt (LJ361_15725).
- Xanthine <=> Xanthosine 5'-phosphate. Xanthosine 5'-phosphate + Diphosphate <=> Xanthine + 5-Phospho-alpha-D-ribose 1-diphosphate (R02142, EC 2.4.2.22, 2.4.2.8). Catalysed by hypoxanthine phosphoribosyltransferase: hpt; xanthine phosphoribosyltransferase: gpt.
- Xanthosine 5'-phosphate <=> Xanthosine. Xanthosine 5'-phosphate + H2O <=> Xanthosine + Orthophosphate (R02719, EC 3.1.3.5). Catalysed by 5'/3'-nucleotidase: surE.
- dGTP <=> dGMP. dGTP + H2O <=> dGMP + Diphosphate (R01855, EC 3.6.1.-). Catalysed by XTP/dITP diphosphohydrolase: rdgB (LJ361_00945).
- Deoxyguanosine <=> dGMP. dGMP + H2O <=> Deoxyguanosine + Orthophosphate (R01968, EC 3.1.3.5). Catalysed by 5'/3'-nucleotidase: surE.
- Tetrahydrofolate <=> 10-Formyltetrahydrofolate. 10-Formyltetrahydrofolate + H2O <=> Formate + Tetrahydrofolate (R00944, EC 3.5.1.10). Catalysed by formyltetrahydrofolate deformylase: purU (LJ361_18975).
- Tetrahydrofolate <=> 10-Formyltetrahydrofolate. L-Methionyl-tRNA + 10-Formyltetrahydrofolate <=> Tetrahydrofolate + N-Formylmethionyl-tRNA (R03940, EC 2.1.2.9). Catalysed by methionyl-tRNA formyltransferase: fmt (LJ361_19540).
- Tetrahydrofolate <=> 5,10-Methenyltetrahydrofolate. 5'-Phosphoribosylglycinamide + 5,10-Methenyltetrahydrofolate + H2O <=> 5'-Phosphoribosyl-N-formylglycinamide + Tetrahydrofolate (R04326, EC 2.1.2.2). Catalysed by phosphoribosylglycinamide formyltransferase 1: purN.
- Thiosulfate <=> Sulfite. Thiosulfate + Cyanide ion <=> Sulfite + Thiocyanate (R01931, EC 2.8.1.1). Catalysed by thiosulfate/3-mercaptopyruvate sulfurtransferase: sseA.
- Adenosine <=> Adenine. Adenosine + Orthophosphate <=> Adenine + alpha-D-Ribose 1-phosphate (R01561, EC 2.4.2.1). Catalysed by purine-nucleoside/S-methyl-5'-thioadenosine phosphorylase / adenosine deaminase: pgeF.
- AMP <=> Adenine. AMP + Diphosphate <=> Adenine + 5-Phospho-alpha-D-ribose 1-diphosphate (R00190, EC 2.4.2.7). Catalysed by adenine phosphoribosyltransferase: LJ361_18180.
- ATP <=> AMP. ATP + H2O <=> AMP + Diphosphate (R00087, EC 3.6.1.9). Catalysed by nucleoside triphosphate diphosphatase: mazG.
- dATP <=> dADP. dATP + Pyruvate <=> dADP + Phosphoenolpyruvate (R01138, EC 2.7.1.40). Catalysed by pyruvate kinase: pyk.
- dAMP <=> Deoxyadenosine. dAMP + H2O <=> Deoxyadenosine + Orthophosphate (R02088, EC 3.1.3.5). Catalysed by 5'/3'-nucleotidase: surE.
- Cob(I)yrinate a,c diamide <=> Adenosyl cobyrinate a,c diamide. Cob(I)yrinate a,c diamide + ATP <=> Adenosyl cobyrinate a,c diamide + Triphosphate (R05220, EC 2.5.1.17). Catalysed by cob(I)alamin adenosyltransferase: cobO.
- 1-(5'-Phosphoribosyl)-5-amino-4-imidazolecarboxamide <=> 5-Amino-4-imidazolecarboxyamide. 1-(5'-Phosphoribosyl)-5-amino-4-imidazolecarboxamide + Diphosphate <=> 5-Amino-4-imidazolecarboxyamide + 5-Phospho-alpha-D-ribose 1-diphosphate (R04378, EC 2.4.2.7). Catalysed by adenine phosphoribosyltransferase: LJ361_18180.
- IMP <=> Hypoxanthine. IMP + Diphosphate <=> Hypoxanthine + 5-Phospho-alpha-D-ribose 1-diphosphate (R01132, EC 2.4.2.8). Catalysed by hypoxanthine phosphoribosyltransferase: hpt.
- Dimethylallyl diphosphate <=> tRNA containing 6-isopentenyladenosine. Dimethylallyl diphosphate + tRNA adenine <=> Diphosphate + tRNA containing 6-isopentenyladenosine (R01122, EC 2.5.1.75). Catalysed by tRNA dimethylallyltransferase: miaA (LJ361_17370).
- alpha-D-Glucose <=> D-Fructose (R00878, EC 5.3.1.5). Catalysed by xylose isomerase: xylA (LJ361_07140).
- D-Fructose 1-phosphate <=> Glycerone phosphate. D-Fructose 1-phosphate <=> Glycerone phosphate + D-Glyceraldehyde (R02568, EC 4.1.2.13). Catalysed by fructose-bisphosphate aldolase, class II: fba.
- alpha-D-Glucose <=> beta-D-Glucose (R01602, EC 5.1.3.3). Catalysed by aldose 1-epimerase: LJ361_04790.
- CTP <=> CMP. CTP + H2O <=> CMP + Diphosphate (R00515, EC 3.6.1.9, 3.6.1.-). Catalysed by nucleoside triphosphate diphosphatase: mazG; nucleoside triphosphate pyrophosphatase: LJ361_22295.
- CMP <=> Cytidine. CMP + H2O <=> Cytidine + Orthophosphate (R00511, EC 3.1.3.5). Catalysed by 5'/3'-nucleotidase: surE.
- CDP <=> CMP. ATP + CMP <=> ADP + CDP (R00512, EC 2.7.4.25). Catalysed by CMP/dCMP kinase: cmk (LJ361_00135).
- dCTP <=> dUTP. dCTP + H2O <=> dUTP + Ammonia (R02325, EC 3.5.4.13). Catalysed by dCTP deaminase: LJ361_01765.
- dUDP <=> dUMP. ATP + dUMP <=> ADP + dUDP (R02098, EC 2.7.4.9). Catalysed by dTMP kinase: tmk.
- Uroporphyrinogen I <=> Coproporphyrinogen I. Uroporphyrinogen I <=> Coproporphyrinogen I + 4 CO2 (R04972, EC 4.1.1.37). Catalysed by uroporphyrinogen decarboxylase: hemE.
- Hydroxyproline <=> L-1-Pyrroline-3-hydroxy-5-carboxylate. Hydroxyproline + NAD+ <=> L-1-Pyrroline-3-hydroxy-5-carboxylate + NADH + H+ (R03291, EC 1.5.1.2). Catalysed by pyrroline-5-carboxylate reductase: proC.
- Hydroxyproline <=> L-1-Pyrroline-3-hydroxy-5-carboxylate. Hydroxyproline + NADP+ <=> L-1-Pyrroline-3-hydroxy-5-carboxylate + NADPH + H+ (R03293, EC 1.5.1.2). Catalysed by pyrroline-5-carboxylate reductase: proC.
- UMP <=> UTP. UTP + H2O <=> UMP + Diphosphate (R00662, EC 3.6.1.9, 3.6.1.-). Catalysed by nucleoside triphosphate diphosphatase: mazG; nucleoside triphosphate pyrophosphatase: LJ361_22295.
- UMP <=> Uridine. UMP + H2O <=> Uridine + Orthophosphate (R00963, EC 3.1.3.5). Catalysed by 5'/3'-nucleotidase: surE.
- UMP <=> Uracil. UMP + Diphosphate <=> Uracil + 5-Phospho-alpha-D-ribose 1-diphosphate (R00966, EC 2.4.2.9). Catalysed by uracil phosphoribosyltransferase: upp (LJ361_19785).
- myo-Inositol <=> 2,4,6/3,5-Pentahydroxycyclohexanone. myo-Inositol + NAD+ <=> 2,4,6/3,5-Pentahydroxycyclohexanone + NADH + H+ (R01183, EC 1.1.1.18). Catalysed by myo-inositol 2-dehydrogenase / D-chiro-inositol 1-dehydrogenase: iolG (LJ361_14330).
- 2,4,6/3,5-Pentahydroxycyclohexanone <=> 3D-3,5/4-Trihydroxycyclohexane-1,2-dione. 2,4,6/3,5-Pentahydroxycyclohexanone <=> 3D-3,5/4-Trihydroxycyclohexane-1,2-dione + H2O (R02782, EC 4.2.1.44). Catalysed by inosose dehydratase: iolE (LJ361_14310).
- Menaquinone <=> Menaquinol. Menaquinone + H+ + NADH <=> Menaquinol + NAD+ (R02964, EC 1.6.5.2). Catalysed by NAD(P)H dehydrogenase (quinone): wrbA (LJ361_15710).
- 4-Hydroxybenzoate <=> 3,4-Dihydroxybenzoate. 4-Hydroxybenzoate + Oxygen + NADPH + H+ <=> 3,4-Dihydroxybenzoate + NADP+ + H2O (R01298, EC 1.14.13.2). Catalysed by p-hydroxybenzoate 3-monooxygenase: pobA (LJ361_14895).
- 2-Polyprenyl-6-methoxyphenol <=> 2-Polyprenyl-6-methoxy-1,4-benzoquinone. 2-Polyprenyl-6-methoxyphenol + Oxygen <=> 2-Polyprenyl-6-methoxy-1,4-benzoquinone + H2O (R08773, EC 1.14.13.-). Catalysed by 2-octaprenyl-6-methoxyphenol hydroxylase: LJ361_15290.
- 2-Polyprenyl-6-methoxy-1,4-benzoquinone <=> 2-Polyprenyl-3-methyl-6-methoxy-1,4-benzoquinone. 2-Polyprenyl-6-methoxy-1,4-benzoquinone + S-Adenosyl-L-methionine <=> 2-Polyprenyl-3-methyl-6-methoxy-1,4-benzoquinone + S-Adenosyl-L-homocysteine (R08774). Catalysed by demethylmenaquinone methyltransferase / 2-methoxy-6-polyprenyl-1,4-benzoquinol methylase: ubiE.
- Links Ubiquinol and Ubiquinone. 2 Ubiquinol + Oxygen + 4 H+ <=> 2 Ubiquinone + 2 H2O + 4 H+ (R11325, EC 7.1.1.7). Catalysed by cytochrome bd ubiquinol oxidase subunit II: cydB (LJ361_06495).
- Links Ubiquinol and Ubiquinone. 2 Ubiquinol + Oxygen + 8 H+ <=> 2 Ubiquinone + 2 H2O + 8 H+ (R11335, EC 7.1.1.3). Catalysed by cytochrome o ubiquinol oxidase subunit II: cyoA (LJ361_00230); cytochrome o ubiquinol oxidase subunit I: cyoB (LJ361_00235).
- Carboxynorspermidine <=> Norspermidine. Carboxynorspermidine <=> Norspermidine + CO2 (R09082, EC 4.1.1.96). Catalysed by carboxynorspermidine decarboxylase: nspC (LJ361_01960).
- meso-2,6-Diaminoheptanedioate <=> UDP-N-acetylmuramoyl-L-alanyl-gamma-D-glutamyl-meso-2,6-diaminopimelate. ATP + UDP-N-acetylmuramoyl-L-alanyl-D-glutamate + meso-2,6-Diaminoheptanedioate <=> ADP + Orthophosphate + UDP-N-acetylmuramoyl-L-alanyl-gamma-D-glutamyl-meso-2,6-diaminopimelate (R02788, EC 6.3.2.13). Catalysed by UDP-N-acetylmuramoyl-L-alanyl-D-glutamate--2,6-diaminopimelate ligase: LJ361_17610.
- UDP-N-acetylmuramoyl-L-alanyl-D-glutamyl-6-carboxy-L-lysyl-D-alanyl-D-alanine <=> Undecaprenyl-diphospho-N-acetylmuramoyl-L-alanyl-D-glutamyl-meso-2,6-diaminopimeloyl-D-alanyl-D-alanine. UDP-N-acetylmuramoyl-L-alanyl-D-glutamyl-6-carboxy-L-lysyl-D-alanyl-D-alanine + di-trans,poly-cis-Undecaprenyl phosphate <=> UMP + Undecaprenyl-diphospho-N-acetylmuramoyl-L-alanyl-D-glutamyl-meso-2,6-diaminopimeloyl-D-alanyl-D-alanine (R05630, EC 2.7.8.13). Catalysed by phospho-N-acetylmuramoyl-pentapeptide-transferase: mraY (LJ361_17600).
- Undecaprenyl-diphospho-N-acetylmuramoyl-L-alanyl-D-glutamyl-meso-2,6-diaminopimeloyl-D-alanyl-D-alanine <=> Undecaprenyl-diphospho-N-acetylmuramoyl-(N-acetylglucosamine)-L-alanyl-D-glutamyl-meso-2,6-diaminopimeloyl-D-alanyl-D-alanine. Undecaprenyl-diphospho-N-acetylmuramoyl-L-alanyl-D-glutamyl-meso-2,6-diaminopimeloyl-D-alanyl-D-alanine + UDP-N-acetyl-alpha-D-glucosamine <=> Undecaprenyl-diphospho-N-acetylmuramoyl-(N-acetylglucosamine)-L-alanyl-D-glutamyl-meso-2,6-diaminopimeloyl-D-alanyl-D-alanine + UDP (R05032, EC 2.4.1.227). Catalysed by UDP-N-acetylglucosamine--N-acetylmuramyl-(pentapeptide) pyrophosphoryl-undecaprenol N-acetylglucosamine transferase: murG (LJ361_17585).
